Phenylalanine, tyrosine and tryptophan biosynthesis in Neisseria elongata
Subsystem of 495.31 (emmamglass/Bacterial_Pathogens_GENRE_Database), a genome-scale metabolic model of Neisseria elongata. It holds 19 reactions and 23 genes.
The model file names no subsystems; reactions are grouped by the subsystem or pathway that their identifiers have in BiGG, VMH, KEGG or MetaCyc, so a group may be only a fragment of its pathway.
The model names genes by KEGG entries, such as bbay:A4V04_08065. These are probably homologs, not this organism's own genes.

1. L-Arogenate hydro-lyase (decarboxylating), EC 4.2.1.51, 4.2.1.91
   Pretyrosine + H+ -> L-Phenylalanine + H2O + CO2  (cytosol)
   Genes: bbay:A4V04_08065 or nel:NELON_07990 or fva:FV113G1_16900

2. ATP:shikimate 3-phosphotransferase, EC 2.7.1.71
   Shikimate + ATP <-> 3-phosphoshikimate + ADP + H+  (cytosol)
   Genes: cgra:CGRAC_1810 or nel:NELON_04200

3. 3-Phosphoshikimate 1-Carboxyvinyltransferase, EC 2.5.1.19
   Phosphoenolpyruvate + 3-phosphoshikimate -> Phosphate + 5-O--1-Carboxyvinyl-3-phosphoshikimate  (cytosol)
   Genes: nel:NELON_04770

4. Chorismate Synthase, EC 4.2.3.5
   5-O--1-Carboxyvinyl-3-phosphoshikimate -> Phosphate + Chorismate  (cytosol)
   Genes: nel:NELON_05825

5. Chorismate Mutase, EC 5.4.99.5
   Chorismate -> Prephenate  (cytosol)
   Genes: nel:NELON_07990

6. Prephenate Dehydratase, EC 4.2.1.51, 4.2.1.91
   Prephenate + H+ -> Phenylpyruvate + H2O + CO2  (cytosol)
   Genes: bbay:A4V04_08065 or nel:NELON_07990 or fva:FV113G1_16900

7. Prephenate Dehydrogenase, EC 1.3.1.12
   NAD + Prephenate -> NADH + CO2 + p-hydroxyphenylpyruvate  (cytosol)
   Genes: nel:NELON_03535

8. L-arogenate:2-oxoglutarate aminotransferase, EC 2.6.1.57, 2.6.1.78
   Oxaloacetate + Pretyrosine <-> L-Aspartate + Prephenate  (cytosol)
   Genes: nel:NELON_02155 or mdv:C5Q96_00430

9. ANS, EC 4.1.3.27
   L-Glutamine + Chorismate -> Anthranilate + Pyruvate + L-Glutamate + H+  (cytosol)
   Genes: nmj:NM96_03985 or nel:NELON_05055

10. ANPRT, EC 2.4.2.18
   Anthranilate + PRPP -> PPi + H+ + N-5-phosphoribosyl-anthranilate  (cytosol)
   Genes: nel:NELON_08830 or daa:AKL17_1428

11. Pra Isomerase, EC 5.3.1.24
   N-5-phosphoribosyl-anthranilate <-> 1-(2-carboxyphenylamino)-1-deoxyribulose 5-phosphate  (cytosol)
   Genes: nel:NELON_09165

12. 1-(2-Carboxyphenylamino)-1-deoxy-D-ribulose-5-phosphate, EC 4.1.1.48
   H+ + 1-(2-carboxyphenylamino)-1-deoxyribulose 5-phosphate -> H2O + CO2 + Indoleglycerol phosphate  (cytosol)
   Genes: nel:NELON_10520

13. (1S,2R)-1-C-(Indol-3-Yl)Glycerol 3-Phosphate D-Glyceraldehyde-3-Phosphate-Lyase, EC 4.1.2.8, 4.2.1.20
   Indoleglycerol phosphate <-> Glyceraldehyde3-phosphate + indol  (cytosol)
   Genes: nel:NELON_06770 or nsi:A6J88_13665

14. L-Serine hydro-lyase (adding indoleglycerol-phosphate), EC 4.2.1.122, 4.2.1.20
   L-Serine + indol -> L-Tryptophan + H2O  (cytosol)
   Genes: nel:NELON_06770 or nsi:A6J88_13665

15. Chorismate Pyruvate-Lyase (Amino-Accepting; Anthranilate-Forming), EC 4.1.3.27
   NH3 + Chorismate -> H2O + Pyruvate + H+ + Anthranilate  (cytosol)
   Genes: nmj:NM96_03985 or nel:NELON_05055

16. Dahpsyn-Rxn.N, EC 2.5.1.54, 4.1.2.15
   H2O + Phosphoenolpyruvate + D-Erythrose4-phosphate -> DAHP + Phosphate  (cytosol)
   Genes: nel:NELON_11165 or nel:NELON_10530

17. 3-Dehydroquinate-Synthase-Rxn.D, EC 4.2.3.4
   DAHP -> Phosphate + 5-Dehydroquinate  (cytosol)
   Genes: nel:NELON_04205

18. 3-DEHYDROQUINATE-DEHYDRATASE-RXN, EC 4.2.1.10
   5-Dehydroquinate <-> 3-Dehydroshikimate + H2O  (cytosol)
   Genes: nel:NELON_01135

19. Shikimate 5-Dehydrogenase, EC 1.1.1.25, 1.1.1.282
   NADP + Shikimate <-> NADPH + H+ + 3-Dehydroshikimate  (cytosol)
   Genes: nla:NLA_4190